A KEGG organism pathway
Organism: Paracoccus jeotgali (Prokaryotes > Bacteria > Alphaproteobacteria > Paracoccus) (part 5 of 7)
Projected from a reference pathway through KEGG orthologs, so not all of it need apply to this organism.

[Further reactions]
  3-Oxopropanoate <=> Acetyl-CoA. 3-Oxopropanoate + CoA + NAD+ <=> Acetyl-CoA + CO2 + NADH + H+ (R00705, EC 1.2.1.18, 1.2.1.27). Catalysed by malonate-semialdehyde dehydrogenase (acetylating) / methylmalonate-semialdehyde dehydrogenase: mmsA (CYR75_09035).
  3-Oxopropanoate <=> Acetyl-CoA. 3-Oxopropanoate + CoA + NADP+ <=> Acetyl-CoA + CO2 + NADPH + H+ (R00706, EC 1.2.1.18). Catalysed by malonate-semialdehyde dehydrogenase (acetylating) / methylmalonate-semialdehyde dehydrogenase: mmsA.
  O-Phospho-L-homoserine <=> L-Threonine. O-Phospho-L-homoserine + H2O <=> L-Threonine + Orthophosphate (R01466, EC 4.2.3.1). Catalysed by threonine synthase: CYR75_01715.
  Acetoacetate <=> (R)-3-Hydroxybutanoate. (R)-3-Hydroxybutanoate + NAD+ <=> Acetoacetate + NADH + H+ (R01361, EC 1.1.1.30). Catalysed by 3-hydroxybutyrate dehydrogenase: CYR75_02625.
  L-Serine <=> Pyruvate. L-Serine <=> Pyruvate + Ammonia (R00220, EC 4.3.1.17, 4.3.1.19). Catalysed by L-serine dehydratase: CYR75_11020; threonine dehydratase: CYR75_11390.
  3-Aminopropanal <=> beta-Alanine. 3-Aminopropanal + NAD+ + H2O <=> beta-Alanine + NADH + H+ (R00904, EC 1.2.1.3). Catalysed by aldehyde dehydrogenase (NAD+): CYR75_01225, CYR75_01750, CYR75_07640, CYR75_15105, CYR75_15670.
  CDP-3,6-dideoxy-D-glucose <=> CDP-3,6-dideoxy-D-mannose (R04266, EC 5.1.3.10). Catalysed by CDP-paratose 2-epimerase: CYR75_13150.
  1D-myo-Inositol 3-phosphate <=> myo-Inositol. 1D-myo-Inositol 3-phosphate + H2O <=> myo-Inositol + Orthophosphate (R01187, EC 3.1.3.25). Catalysed by myo-inositol-1(or 4)-monophosphatase: CYR75_12215, CYR75_12660.
  Agmatine <=> Putrescine. Agmatine + H2O <=> Putrescine + Urea (R01157, EC 3.5.3.11). Catalysed by agmatinase: speB (CYR75_10620).
  gamma-L-Glutamylputrescine <=> gamma-Glutamyl-gamma-aminobutyraldehyde. gamma-L-Glutamylputrescine + H2O + Oxygen <=> gamma-Glutamyl-gamma-aminobutyraldehyde + Ammonia + Hydrogen peroxide (R07415, EC 1.4.3.-). Catalysed by gamma-glutamylputrescine oxidase: CYR75_09790.
  Sulfate <=> Adenylyl sulfate. ATP + Sulfate <=> Diphosphate + Adenylyl sulfate (R00529, EC 2.7.7.4). Catalysed by sulfate adenylyltransferase: CYR75_04835.
  Sulfite <=> Hydrogen sulfide. Hydrogen sulfide + 3 NADP+ + 3 H2O <=> Sulfite + 3 NADPH + 3 H+ (R00858, EC 1.8.1.2). Catalysed by sulfite reductase (NADPH) flavoprotein alpha-component: CYR75_13425; sulfite reductase (NADPH) hemoprotein beta-component: CYR75_13655.
  UDP-alpha-D-galactose <=> UDP-glucose. UDP-glucose <=> UDP-alpha-D-galactose (R00291, EC 5.1.3.2). Catalysed by UDP-glucose 4-epimerase: CYR75_10445, galE (CYR75_11245).
  2-Oxo-2,3-dihydrofuran-5-acetate <=> 3-Oxoadipate. 2-Oxo-2,3-dihydrofuran-5-acetate + H2O <=> 3-Oxoadipate (R02991, EC 3.1.1.24). Catalysed by 3-oxoadipate enol-lactonase: CYR75_11730, pcaD (CYR75_11855).
  1-Acyl-sn-glycerol 3-phosphate <=> Phosphatidate. Phosphatidate + CoA <=> 1-Acyl-sn-glycerol 3-phosphate + Acyl-CoA (R02241, EC 2.3.1.51). Catalysed by 1-acyl-sn-glycerol-3-phosphate acyltransferase: CYR75_10710.
  (S)-1-Pyrroline-5-carboxylate <=> L-Proline. L-Proline + NAD+ <=> (S)-1-Pyrroline-5-carboxylate + NADH + H+ (R01248, EC 1.5.1.2). Catalysed by pyrroline-5-carboxylate reductase: CYR75_09240.
  4-Amino-5-hydroxymethyl-2-methylpyrimidine diphosphate + 4-Methyl-5-(2-phosphooxyethyl)thiazole <=> Thiamin monophosphate. 4-Amino-5-hydroxymethyl-2-methylpyrimidine diphosphate + 4-Methyl-5-(2-phosphooxyethyl)thiazole <=> Diphosphate + Thiamin monophosphate (R03223, EC 2.5.1.3). Catalysed by thiamine-phosphate pyrophosphorylase: CYR75_02820.
  Prephenate <=> 3-(4-Hydroxyphenyl)pyruvate. Prephenate + NAD+ <=> 3-(4-Hydroxyphenyl)pyruvate + CO2 + NADH + H+ (R01728, EC 1.3.1.12). Catalysed by cyclohexadieny/prephenate dehydrogenase: CYR75_03065.
  L-Arogenate <=> L-Tyrosine. L-Arogenate + NAD+ <=> L-Tyrosine + CO2 + NADH + H+ (R00732, EC 1.3.1.43). Catalysed by cyclohexadieny/prephenate dehydrogenase: CYR75_03065.
  Phosphatidate <=> CDP-diacylglycerol. CTP + Phosphatidate <=> Diphosphate + CDP-diacylglycerol (R01799, EC 2.7.7.41). Catalysed by phosphatidate cytidylyltransferase: CYR75_05965.
  Siroheme <=> 12,18-Didecarboxysiroheme. Siroheme <=> 12,18-Didecarboxysiroheme + 2 CO2 (R12000, EC 4.1.1.111). Catalysed by siroheme decarboxylase: CYR75_07945, CYR75_07950, CYR75_07955.
  L-Arogenate <=> L-Phenylalanine. L-Arogenate <=> L-Phenylalanine + H2O + CO2 (R00691, EC 4.2.1.51). Catalysed by prephenate dehydratase: CYR75_06860.
  UDP-glucuronate <=> UDP-D-xylose. UDP-glucuronate <=> UDP-D-xylose + CO2 (R01384, EC 4.1.1.35). Catalysed by UDP-glucuronate decarboxylase: CYR75_13175.
  UDP-glucose <=> UDP-6-sulfoquinovose. UDP-glucose + Sulfite <=> UDP-6-sulfoquinovose + H2O (R05775, EC 3.13.1.1). Catalysed by UDP-sulfoquinovose synthase: CYR75_03400.
  6-Dehydro-D-glucose <=> D-Glucose. D-Glucose + NADP+ <=> 6-Dehydro-D-glucose + NADPH + H+ (R12997, EC 1.1.1.432). Catalysed by 6-dehydroglucose reductase: CYR75_03815.
  D-Glucose 1-phosphate <=> D-Glucose 6-phosphate (R08639, EC 5.4.2.2). Catalysed by phosphoglucomutase: CYR75_03410.
  D-Arginine <=> 5-Guanidino-2-oxopentanoate. D-Arginine + Acceptor + H2O <=> 5-Guanidino-2-oxopentanoate + Ammonia + Reduced acceptor (R11018, EC 1.4.99.6). Catalysed by D-arginine dehydrogenase: CYR75_03890.
  Hexadecanoic acid <=> Palmitoyl-CoA. ATP + Hexadecanoic acid + CoA <=> AMP + Palmitoyl-CoA + Diphosphate (R01280, EC 6.2.1.3). Catalysed by long-chain-fatty-acid---CoA ligase: CYR75_01240, CYR75_15035.
  Ubiquinone + NADH + H+ => Ubiquinol + NAD+. Ubiquinone + NADH + H+ + 4 H+ <=> Ubiquinol + NAD+ + 4 H+ (R11945, EC 7.1.1.2). Catalysed by NADH-quinone oxidoreductase subunit A: CYR75_01795, CYR75_05495; NADH-quinone oxidoreductase subunit B: CYR75_01800; NADH-quinone oxidoreductase subunit C: CYR75_01805; NADH-quinone oxidoreductase subunit D: CYR75_01810; NADH-quinone oxidoreductase subunit E: CYR75_01815; NADH-quinone oxidoreductase subunit F: CYR75_01830; NADH-quinone oxidoreductase subunit G: CYR75_01840; NADH-quinone oxidoreductase subunit H: CYR75_01850, CYR75_05505; NADH-quinone oxidoreductase subunit I: CYR75_01855; NADH-quinone oxidoreductase subunit J: CYR75_01865, CYR75_05510; NADH-quinone oxidoreductase subunit K: CYR75_01870; NADH-quinone oxidoreductase subunit L: CYR75_01875, CYR75_05520; NADH-quinone oxidoreductase subunit M: CYR75_01880, CYR75_05525; NADH-quinone oxidoreductase subunit N: CYR75_01885, CYR75_05530; NAD(P)H-quinone oxidoreductase subunit 4L: CYR75_05515.
  D-Ribose 5-phosphate <=> 5-Phospho-alpha-D-ribose 1-diphosphate. ATP + D-Ribose 5-phosphate <=> AMP + 5-Phospho-alpha-D-ribose 1-diphosphate (R01049, EC 2.7.6.1). Catalysed by ribose-phosphate pyrophosphokinase: CYR75_02310.
  Thiosulfate <=> Sulfate. Thiosulfate + 5 H2O + 8 Ferricytochrome c <=> 2 Sulfate + 8 Ferrocytochrome c + 10 H+ (R10151). Catalysed by L-cysteine S-thiosulfotransferase: soxA (CYR75_11910); L-cysteine S-thiosulfotransferase: soxX (CYR75_11895); S-sulfosulfanyl-L-cysteine sulfohydrolase: soxB (CYR75_11915); sulfane dehydrogenase subunit SoxC: soxC (CYR75_11920); sulfur-oxidizing protein SoxY: soxY (CYR75_11900); sulfur-oxidizing protein SoxZ: soxZ (CYR75_11905); S-disulfanyl-L-cysteine oxidoreductase SoxD: CYR75_11925.
  2-Oxoadipate <=> Glutaryl-CoA. 2-Oxoadipate + CoA + NAD+ <=> Glutaryl-CoA + CO2 + NADH + H+ (R01933, EC 1.2.1.-). Catalysed by dihydrolipoyl dehydrogenase: lpdA, CYR75_13580; 2-oxoglutarate dehydrogenase E2 component (dihydrolipoamide succinyltransferase): CYR75_02935.
  Malonyl-[acyl-carrier protein] + Hexadecanoyl-[acp] <=> 3-Oxostearoyl-[acp]. Hexadecanoyl-[acp] + Malonyl-[acyl-carrier protein] <=> 3-Oxostearoyl-[acp] + Acyl-carrier protein + CO2 (R07762, EC 2.3.1.179, 2.3.1.41). Catalysed by 3-oxoacyl-[acyl-carrier-protein] synthase I: CYR75_02670; 3-oxoacyl-[acyl-carrier-protein] synthase II: fabF.
  3-Oxostearoyl-[acp] <=> (3R)-3-Hydroxyoctadecanoyl-[acyl-carrier protein]. 3-Oxostearoyl-[acp] + NADPH + H+ <=> (3R)-3-Hydroxyoctadecanoyl-[acyl-carrier protein] + NADP+ (R07763, EC 1.1.1.100). Catalysed by 3-oxoacyl-[acyl-carrier protein] reductase: fabG, CYR75_10415, CYR75_12605.
  (3R)-3-Hydroxyoctadecanoyl-[acyl-carrier protein] <=> (2E)-Octadecenoyl-[acp]. (3R)-3-Hydroxyoctadecanoyl-[acyl-carrier protein] <=> (2E)-Octadecenoyl-[acp] + H2O (R07764, EC 2.3.1.-, 4.2.1.-). Catalysed by 3-hydroxyacyl-[acyl-carrier-protein] dehydratase: fabZ.
  (2E)-Octadecenoyl-[acp] <=> Octadecanoyl-[acyl-carrier protein]. (2E)-Octadecenoyl-[acp] + NADH + H+ <=> Octadecanoyl-[acyl-carrier protein] + NAD+ (R07765, EC 1.3.1.9). Catalysed by enoyl-[acyl-carrier protein] reductase I: CYR75_02665, CYR75_07095.
  Retinol <=> Retinal. Retinol + NAD+ <=> Retinal + NADH + H+ (R02124, EC 1.1.1.1). Catalysed by S-(hydroxymethyl)glutathione dehydrogenase / alcohol dehydrogenase: CYR75_07585.
  CoA <=> Acyl-carrier protein. CoA + Apo-[acyl-carrier protein] <=> Adenosine 3',5'-bisphosphate + Acyl-carrier protein (R01625, EC 2.7.8.7, 2.7.8.-). Catalysed by holo-[acyl-carrier protein] synthase: CYR75_11055; 4'-phosphopantetheinyl transferase: CYR75_08300.
  Pantetheine 4'-phosphate <=> Dephospho-CoA. Dephospho-CoA + H2O <=> Pantetheine 4'-phosphate + AMP (R03036, EC 3.6.1.9). Catalysed by nucleoside triphosphate diphosphatase: CYR75_01915.
  Acetoacetyl-CoA <=> Acetoacetate. Succinyl-CoA + Acetoacetate <=> Succinate + Acetoacetyl-CoA (R00410, EC 2.8.3.5). Catalysed by 3-oxoacid CoA-transferase subunit A: CYR75_01665; 3-oxoacid CoA-transferase subunit B: CYR75_01660.
  Acetoacetyl-CoA <=> (S)-3-Hydroxybutanoyl-CoA. (S)-3-Hydroxybutanoyl-CoA + NADP+ <=> Acetoacetyl-CoA + NADPH + H+ (R01976, EC 1.1.1.157). Catalysed by 3-hydroxybutyryl-CoA dehydrogenase: CYR75_09150.
  (S)-3-Hydroxybutanoyl-CoA <=> (R)-3-Hydroxybutanoyl-CoA (R03276, EC 5.1.2.3). Catalysed by 3-hydroxyacyl-CoA dehydrogenase / enoyl-CoA hydratase / 3-hydroxybutyryl-CoA epimerase: CYR75_03300.
  (R)-3-Hydroxybutanoyl-CoA <=> Poly-beta-hydroxybutyrate. n (R)-3-Hydroxybutanoyl-CoA <=> Poly-beta-hydroxybutyrate + n CoA (R04254, EC 2.3.1.304). Catalysed by poly[(R)-3-hydroxyalkanoate] polymerase subunit PhaC: CYR75_06770, CYR75_12875.
  Poly-beta-hydroxybutyrate <=> (R)-3-((R)-3-Hydroxybutanoyloxy)butanoate. Poly-beta-hydroxybutyrate + H2O <=> Poly[(R)-3-hydroxybutanoate]x + (R)-3-((R)-3-Hydroxybutanoyloxy)butanoate (R05118, EC 3.1.1.75). Catalysed by poly(3-hydroxybutyrate) depolymerase: CYR75_06775.
  3-Oxopropanoate <=> beta-Alanine. L-Alanine + 3-Oxopropanoate <=> Pyruvate + beta-Alanine (R00907, EC 2.6.1.18). Catalysed by beta-alanine--pyruvate transaminase: CYR75_05950.
  3-Oxopropanoate <=> beta-Alanine. beta-Alanine + 2-Oxoglutarate <=> 3-Oxopropanoate + L-Glutamate (R00908, EC 2.6.1.19). Catalysed by 4-aminobutyrate aminotransferase: gabT.
  Propanoyl-CoA <=> Propanoyl phosphate. Propanoyl-CoA + Orthophosphate <=> Propanoyl phosphate + CoA (R00921, EC 2.3.1.8). Catalysed by phosphate acetyltransferase: CYR75_12870, pta.
  L-Glutamate <=> L-Glutamine. L-Glutamine + H2O <=> L-Glutamate + Ammonia (R00256, EC 3.5.1.2, 6.3.5.5). Catalysed by carbamoyl-phosphate synthase large subunit: CYR75_10745; carbamoyl-phosphate synthase small subunit: CYR75_09440; phosphoribosylformylglycinamidine synthase subunit PurQ / glutaminase: CYR75_11565.
  L-Glutamate <=> D-Glutamate (R00260, EC 5.1.1.3). Catalysed by glutamate racemase: CYR75_05755.
  2-Oxoglutarate <=> L-Glutamate. 2 L-Glutamate + NADP+ <=> L-Glutamine + 2-Oxoglutarate + NADPH + H+ (R00114, EC 1.4.1.13). Catalysed by glutamate synthase (NADPH) large chain: CYR75_15305; glutamate synthase (NADPH) small chain: CYR75_15310.
  L-Glutamate <=> (S)-1-Pyrroline-5-carboxylate. (S)-1-Pyrroline-5-carboxylate + NAD+ + 2 H2O <=> L-Glutamate + NADH + H+ (R00707, EC 1.2.1.88). Catalysed by RHH-type transcriptional regulator, proline utilization regulon repressor / proline dehydrogenase / delta 1-pyrroline-5-carboxylate dehydrogenase: CYR75_12365.
  2-Oxoglutarate <=> L-Glutamate. L-Glutamate + NAD+ + H2O <=> 2-Oxoglutarate + Ammonia + NADH + H+ (R00243, EC 1.4.1.3). Catalysed by glutamate dehydrogenase (NAD(P)+): CYR75_09640.
  Glyoxylate <=> Glycolate. Glycolate + NADP+ <=> Glyoxylate + NADPH + H+ (R00465, EC 1.1.1.79). Catalysed by glyoxylate/hydroxypyruvate reductase: CYR75_08865.
  (4R)-4-Hydroxy-2-oxoglutarate <=> L-erythro-4-Hydroxyglutamate. L-erythro-4-Hydroxyglutamate + 2-Oxoglutarate <=> (4R)-4-Hydroxy-2-oxoglutarate + L-Glutamate (R05052, EC 2.6.1.1). Catalysed by aspartate aminotransferase: CYR75_02630; aspartate aminotransferase: CYR75_03965.
  L-erythro-4-Hydroxyglutamate <=> L-1-Pyrroline-3-hydroxy-5-carboxylate. L-1-Pyrroline-3-hydroxy-5-carboxylate + NAD+ + 2 H2O <=> L-erythro-4-Hydroxyglutamate + NADH + H+ (R04444, EC 1.2.1.88). Catalysed by RHH-type transcriptional regulator, proline utilization regulon repressor / proline dehydrogenase / delta 1-pyrroline-5-carboxylate dehydrogenase: CYR75_12365.
  L-erythro-4-Hydroxyglutamate <=> L-1-Pyrroline-3-hydroxy-5-carboxylate. L-1-Pyrroline-3-hydroxy-5-carboxylate + NADP+ + 2 H2O <=> L-erythro-4-Hydroxyglutamate + NADPH + H+ (R04445, EC 1.2.1.88). Catalysed by RHH-type transcriptional regulator, proline utilization regulon repressor / proline dehydrogenase / delta 1-pyrroline-5-carboxylate dehydrogenase: CYR75_12365.
  L-erythro-4-Hydroxyglutamate <=> L-4-Hydroxyglutamate semialdehyde. L-erythro-4-Hydroxyglutamate + NADH + H+ <=> L-4-Hydroxyglutamate semialdehyde + NAD+ + H2O (R05051, EC 1.2.1.88). Catalysed by RHH-type transcriptional regulator, proline utilization regulon repressor / proline dehydrogenase / delta 1-pyrroline-5-carboxylate dehydrogenase: CYR75_12365.
  (4R)-4-Hydroxy-2-oxoglutarate <=> L-erythro-4-Hydroxyglutamate. D-Aspartate + (4R)-4-Hydroxy-2-oxoglutarate <=> Oxaloacetate + L-erythro-4-Hydroxyglutamate (R05053, EC 2.6.1.21). Catalysed by D-alanine transaminase: CYR75_04735.
  L-Serine + Glyoxylate <=> Glycine + Hydroxypyruvate. L-Serine + Pyruvate <=> Hydroxypyruvate + L-Alanine (R00585, EC 2.6.1.51). Catalysed by alanine-glyoxylate transaminase / serine-glyoxylate transaminase / serine-pyruvate transaminase: CYR75_05580.
  Glycine <=> L-Threonine. L-Threonine <=> Glycine + Acetaldehyde (R00751, EC 4.1.2.48). Catalysed by threonine aldolase: CYR75_02295.
  Ammonia <=> Hydroxylamine. Ammonia + NAD+ + H2O <=> Hydroxylamine + NADH + H+ (R00143, EC 1.7.99.1). Catalysed by nitrite reductase (NO-forming) / hydroxylamine reductase: CYR75_02415.
  alpha-Aminopropiononitrile <=> Alanine. alpha-Aminopropiononitrile + 2 H2O <=> Alanine + Ammonia (R03542, EC 3.5.5.1). Catalysed by nitrilase: CYR75_13455.
  gamma-Amino-gamma-cyanobutanoate <=> Glutamate. gamma-Amino-gamma-cyanobutanoate + 2 H2O <=> Glutamate + Ammonia (R01887, EC 3.5.5.1). Catalysed by nitrilase: CYR75_13455.
  Pyruvate <=> (S)-Lactate. (S)-Lactate + 2 Ferricytochrome c <=> Pyruvate + 2 Ferrocytochrome c + 2 H+ (R00196, EC 1.1.2.3). Catalysed by L-lactate dehydrogenase (cytochrome): lldD (CYR75_05620), CYR75_12480.
  Acetate <=> Acetyl-CoA. ATP + Acetate + CoA <=> ADP + Acetyl-CoA + Orthophosphate (R00229, EC 6.2.1.13). Catalysed by acetate---CoA ligase (ADP-forming): CYR75_15145.
  Acetate <=> Acetyl adenylate. ATP + Acetate <=> Diphosphate + Acetyl adenylate (R00316, EC 6.2.1.1). Catalysed by acetyl-CoA synthetase: acs, CYR75_07455.
  Acetyl adenylate <=> Acetyl-CoA. Acetyl adenylate + CoA <=> AMP + Acetyl-CoA (R00236, EC 6.2.1.1). Catalysed by acetyl-CoA synthetase: acs, CYR75_07455.
  Acetaldehyde <=> Acetate. Acetaldehyde + NAD+ + H2O <=> Acetate + NADH + H+ (R00710, EC 1.2.1.3). Catalysed by aldehyde dehydrogenase (NAD+): CYR75_01225, CYR75_01750, CYR75_07640, CYR75_15105, CYR75_15670.
  alpha-D-Ribose 1-methylphosphonate 5-triphosphate <=> alpha-D-Ribose 1-methylphosphonate 5-phosphate. alpha-D-Ribose 1-methylphosphonate 5-triphosphate + H2O <=> alpha-D-Ribose 1-methylphosphonate 5-phosphate + Diphosphate (R10186, EC 3.6.1.63). Catalysed by alpha-D-ribose 1-methylphosphonate 5-triphosphate diphosphatase: CYR75_09265.
  alpha-D-Ribose 1,2-cyclic phosphate 5-phosphate <=> D-Ribose 1,5-bisphosphate. alpha-D-Ribose 1,2-cyclic phosphate 5-phosphate + H2O <=> D-Ribose 1,5-bisphosphate (R10205, EC 3.1.4.55). Catalysed by phosphoribosyl 1,2-cyclic phosphate phosphodiesterase: CYR75_09370.
  Pyruvate <=> (R)-Lactate. (R)-Lactate + 2 Ferricytochrome c <=> Pyruvate + 2 Ferrocytochrome c + 2 H+ (R00197, EC 1.1.2.4). Catalysed by D-lactate dehydrogenase (cytochrome): CYR75_01055.
  Pyruvate <=> Acetyl-CoA. Pyruvate + CoA + NAD+ <=> Acetyl-CoA + CO2 + NADH + H+ (R00209, EC 1.2.1.104). Catalysed by pyruvate dehydrogenase E1 component subunit alpha: pdhA (CYR75_07675); pyruvate dehydrogenase E1 component subunit beta: CYR75_07680; dihydrolipoyl dehydrogenase: lpdA, CYR75_13580; pyruvate dehydrogenase E2 component (dihydrolipoyllysine-residue acetyltransferase): CYR75_07685.
  Pyruvate <=> L-Cysteine. L-Cysteine + H2O <=> Hydrogen sulfide + Pyruvate + Ammonia (R00782, EC 4.4.1.13). Catalysed by cysteine-S-conjugate beta-lyase: CYR75_01460.
  L-Cystine <=> Thiocysteine. L-Cystine + H2O <=> Pyruvate + Ammonia + Thiocysteine (R02408, EC 4.4.1.13). Catalysed by cysteine-S-conjugate beta-lyase: CYR75_01460.
  L-Cysteate <=> 3-Sulfopyruvate. L-Cysteate + 2-Oxoglutarate <=> 3-Sulfopyruvate + L-Glutamate (R02433, EC 2.6.1.1). Catalysed by aspartate aminotransferase: CYR75_02630; aspartate aminotransferase: CYR75_03965.
  Pyruvate <=> D-Alanine. D-Alanine + 2-Oxoglutarate <=> Pyruvate + D-Glutamate (R01148, EC 2.6.1.21). Catalysed by D-alanine transaminase: CYR75_04735.
  D-Alanine <=> D-Alanyl-D-alanine. ATP + 2 D-Alanine <=> ADP + Orthophosphate + D-Alanyl-D-alanine (R01150, EC 6.3.2.4). Catalysed by D-alanine-D-alanine ligase: CYR75_09095.
  Pyruvate <=> D-Alanine. D-Amino acid + Pyruvate <=> 2-Oxo acid + D-Alanine (R01344, EC 2.6.1.21). Catalysed by D-alanine transaminase: CYR75_04735.
  Pyruvate <=> Mercaptopyruvate. Mercaptopyruvate + Thioredoxin <=> Hydrogen sulfide + Pyruvate + Thioredoxin disulfide (R03105, EC 2.8.1.2). Catalysed by thiosulfate/3-mercaptopyruvate sulfurtransferase: CYR75_03960.
  3-Sulfinylpyruvate <=> 3-Sulfino-L-alanine. 3-Sulfino-L-alanine + 2-Oxoglutarate <=> 3-Sulfinylpyruvate + L-Glutamate (R02619, EC 2.6.1.1). Catalysed by aspartate aminotransferase: CYR75_02630; aspartate aminotransferase: CYR75_03965.
  L-Cysteine + [Enzyme]-cysteine <=> [Enzyme]-S-sulfanylcysteine. [Enzyme]-cysteine + L-Cysteine <=> [Enzyme]-S-sulfanylcysteine + L-Alanine (R07460, EC 2.8.1.7). Catalysed by cysteine desulfurase: CYR75_11500.
  Sulfoacetaldehyde <=> Acetyl phosphate. Sulfoacetaldehyde + Orthophosphate <=> Acetyl phosphate + Sulfite (R05651, EC 2.3.3.15). Catalysed by sulfoacetaldehyde acetyltransferase: xsc (CYR75_15465).
  Taurine <=> Sulfoacetaldehyde. Taurine + H2O + 2 Ferricytochrome c <=> Sulfoacetaldehyde + Ammonia + 2 Ferrocytochrome c + 2 H+ (R01685, EC 1.4.2.-). Catalysed by taurine dehydrogenase small subunit: CYR75_15455; taurine dehydrogenase large subunit: CYR75_15460.
  Mercaptopyruvate <=> L-Cysteine. L-Cysteine + 2-Oxoglutarate <=> Mercaptopyruvate + Glutamate (R00896, EC 2.6.1.1). Catalysed by aspartate aminotransferase: CYR75_02630; aspartate aminotransferase: CYR75_03965.
  Phosphoenolpyruvate <=> Pyruvate. Nucleoside triphosphate + Pyruvate <=> NDP + Phosphoenolpyruvate (R02320, EC 2.7.1.40). Catalysed by pyruvate kinase: pyk.
  Glycine + Glyoxylate <=> D-erythro-3-Hydroxyaspartate. D-erythro-3-Hydroxyaspartate <=> Glycine + Glyoxylate (R09718, EC 4.1.3.41). Catalysed by 3-hydroxy-D-aspartate aldolase: CYR75_05570.
  Glyoxylate <=> Glycolate. Glycolate + NAD+ <=> Glyoxylate + NADH + H+ (R00717, EC 1.1.1.26). Catalysed by glyoxylate reductase: CYR75_03370.
  2-Oxoglutarate <=> Succinyl-CoA. 2-Oxoglutarate + CoA + NAD+ <=> Succinyl-CoA + CO2 + NADH + H+ (R08549, EC 1.2.1.105). Catalysed by 2-oxoglutarate dehydrogenase E1 component: sucA; dihydrolipoyl dehydrogenase: lpdA, CYR75_13580; 2-oxoglutarate dehydrogenase E2 component (dihydrolipoamide succinyltransferase): CYR75_02935.
  D-Glutamate <=> D-Glutamine. D-Glutamine + H2O <=> D-Glutamate + Ammonia (R01579, EC 3.5.1.2). Catalysed by phosphoribosylformylglycinamidine synthase subunit PurQ / glutaminase: CYR75_11565.
  (3S)-Citramalyl-CoA <=> (S)-2-Methylmalate. Succinyl-CoA + (S)-2-Methylmalate <=> Succinate + (3S)-Citramalyl-CoA (R03154, EC 2.8.3.22). Catalysed by itaconate CoA-transferase: CYR75_12705.
  5'-Methylthioadenosine <=> 5'-S-Methyl-5'-thioinosine. 5'-Methylthioadenosine + H2O <=> 5'-S-Methyl-5'-thioinosine + Ammonia (R09660, EC 3.5.4.31). Catalysed by 5-methylthioadenosine/S-adenosylhomocysteine deaminase: CYR75_10245.
  2-Methylpropanoyl-CoA <=> 2-Methylprop-2-enoyl-CoA. 2-Methylpropanoyl-CoA + Acceptor <=> 2-Methylprop-2-enoyl-CoA + Reduced acceptor (R02661, EC 1.3.8.7). Catalysed by acyl-CoA dehydrogenase: CYR75_12700, CYR75_14005.
  2-Methylprop-2-enoyl-CoA <=> (S)-3-Hydroxyisobutyryl-CoA. 2-Methylprop-2-enoyl-CoA + H2O <=> (S)-3-Hydroxyisobutyryl-CoA (R04224, EC 4.2.1.17). Catalysed by 3-hydroxyacyl-CoA dehydrogenase / enoyl-CoA hydratase / 3-hydroxybutyryl-CoA epimerase: CYR75_03300.
  (S)-3-Hydroxyisobutyrate <=> (S)-Methylmalonate semialdehyde. (S)-3-Hydroxyisobutyrate + NAD+ <=> (S)-Methylmalonate semialdehyde + NADH + H+ (R05066, EC 1.1.1.31). Catalysed by 3-hydroxyisobutyrate dehydrogenase: CYR75_08610, mmsB (CYR75_09055).
  (S)-Methylmalonate semialdehyde <=> Propanoyl-CoA. (S)-Methylmalonate semialdehyde + CoA + NAD+ <=> Propanoyl-CoA + CO2 + NADH + H+ (R00935, EC 1.2.1.27). Catalysed by malonate-semialdehyde dehydrogenase (acetylating) / methylmalonate-semialdehyde dehydrogenase: mmsA.
  (S)-Methylmalonate semialdehyde <=> Methylmalonate. (S)-Methylmalonate semialdehyde + NAD+ + H2O <=> Methylmalonate + NADH + H+ (R03869, EC 1.2.1.3). Catalysed by aldehyde dehydrogenase (NAD+): CYR75_01225, CYR75_01750, CYR75_07640, CYR75_15105, CYR75_15670.
  (S)-Methylmalonate semialdehyde <=> L-3-Aminoisobutanoate. L-Alanine + (S)-Methylmalonate semialdehyde <=> Pyruvate + L-3-Aminoisobutanoate (R04187, EC 2.6.1.18). Catalysed by beta-alanine--pyruvate transaminase: CYR75_05950.
  Phenylpyruvate <=> 2-Hydroxyphenylacetate. Phenylpyruvate + Oxygen <=> 2-Hydroxyphenylacetate + CO2 (R01372, EC 1.13.11.27). Catalysed by 4-hydroxyphenylpyruvate dioxygenase: hppD.
  D-Phenylalanine <=> Phenylpyruvate. D-Phenylalanine + 2-Oxoglutarate <=> Phenylpyruvate + D-Glutamate (R01582, EC 2.6.1.21). Catalysed by D-alanine transaminase: CYR75_04735.
  2,5-Dihydroxybenzoate <=> Maleylpyruvate. 2,5-Dihydroxybenzoate + Oxygen <=> Maleylpyruvate (R02656, EC 1.13.11.4). Catalysed by gentisate 1,2-dioxygenase: CYR75_13465.
  3-Fumarylpyruvate <=> Fumarate + Pyruvate. 3-Fumarylpyruvate + H2O <=> Fumarate + Pyruvate (R01085, EC 3.7.1.20). Catalysed by fumarylpyruvate hydrolase: CYR75_03190.
  Mandelonitrile <=> Prunasin. Prunasin + H2O <=> Mandelonitrile + D-Glucose (R02558, EC 3.2.1.21). Catalysed by beta-glucosidase: CYR75_03925.
  Prunasin <=> Amygdalin. Prunasin + D-Glucose <=> Amygdalin + H2O (R02985, EC 3.2.1.21). Catalysed by beta-glucosidase: CYR75_03925.
  Quercetin <=> Isoquercitrin. Isoquercitrin + H2O <=> Quercetin + beta-D-Glucose (R13065, EC 3.2.1.21). Catalysed by beta-glucosidase: CYR75_03925.
  Itaconate <=> Itaconyl-CoA. ATP + Itaconate + CoA <=> ADP + Orthophosphate + Itaconyl-CoA (R02404, EC 6.2.1.5). Catalysed by succinyl-CoA synthetase alpha subunit: CYR75_02950; succinyl-CoA synthetase beta subunit: CYR75_02960.
  Itaconate <=> Itaconyl-CoA. Succinyl-CoA + Itaconate <=> Succinate + Itaconyl-CoA (R02407, EC 2.8.3.-). Catalysed by itaconate CoA-transferase: CYR75_12705.
  2-Deoxy-5-keto-D-gluconic acid 6-phosphate <=> 2-Deoxy-5-keto-D-gluconic acid. 2-Deoxy-5-keto-D-gluconic acid + ATP <=> 2-Deoxy-5-keto-D-gluconic acid 6-phosphate + ADP (R05661, EC 2.7.1.92). Catalysed by 5-dehydro-2-deoxygluconokinase: iolC (CYR75_05180).
  GTP <=> GMP. GTP + H2O <=> GMP + Diphosphate (R00426, EC 3.6.1.9). Catalysed by nucleoside triphosphate diphosphatase: CYR75_01915.
  GTP <=> Guanosine 3'-diphosphate 5'-triphosphate. ATP + GTP <=> AMP + Guanosine 3'-diphosphate 5'-triphosphate (R00429, EC 2.7.6.5). Catalysed by GTP diphosphokinase / guanosine-3',5'-bis(diphosphate) 3'-diphosphatase: CYR75_08825.
  Guanosine 3'-diphosphate 5'-triphosphate <=> Guanosine 3',5'-bis(diphosphate). Guanosine 3'-diphosphate 5'-triphosphate + H2O <=> Guanosine 3',5'-bis(diphosphate) + Orthophosphate (R03409, EC 3.6.1.11, 3.6.1.40). Catalysed by exopolyphosphatase / guanosine-5'-triphosphate,3'-diphosphate pyrophosphatase: CYR75_02255, CYR75_07305.
  Guanosine 3',5'-bis(diphosphate) <=> GDP. Guanosine 3',5'-bis(diphosphate) + H2O <=> GDP + Diphosphate (R00336, EC 3.1.7.2). Catalysed by GTP diphosphokinase / guanosine-3',5'-bis(diphosphate) 3'-diphosphatase: CYR75_08825.
  GDP <=> GTP. GTP + Pyruvate <=> GDP + Phosphoenolpyruvate (R00430, EC 2.7.1.40). Catalysed by pyruvate kinase: pyk.
  Guanine <=> GMP. GMP + Diphosphate <=> Guanine + 5-Phospho-alpha-D-ribose 1-diphosphate (R01229, EC 2.4.2.22). Catalysed by xanthine phosphoribosyltransferase: CYR75_07105.
  Xanthine <=> Xanthosine 5'-phosphate. Xanthosine 5'-phosphate + Diphosphate <=> Xanthine + 5-Phospho-alpha-D-ribose 1-diphosphate (R02142, EC 2.4.2.22). Catalysed by xanthine phosphoribosyltransferase: CYR75_07105.
  Xanthosine 5'-phosphate <=> Xanthosine. Xanthosine 5'-phosphate + H2O <=> Xanthosine + Orthophosphate (R02719, EC 3.1.3.5). Catalysed by 5'/3'-nucleotidase: CYR75_03235; 5'-nucleotidase / UDP-sugar diphosphatase: CYR75_05370.
  Xanthosine <=> Xanthine. Xanthosine + Orthophosphate <=> Xanthine + alpha-D-Ribose 1-phosphate (R02297, EC 2.4.2.1). Catalysed by purine-nucleoside phosphorylase: CYR75_09665.
  dGTP <=> dGMP. dGTP + H2O <=> dGMP + Diphosphate (R01855, EC 3.6.1.-). Catalysed by XTP/dITP diphosphohydrolase: rdgB (CYR75_12940).
  dGTP <=> Deoxyguanosine. dGTP + H2O <=> Deoxyguanosine + Triphosphate (R01856, EC 3.1.5.1). Catalysed by dGTPase: CYR75_07625.
  Deoxyguanosine <=> dGMP. dGMP + H2O <=> Deoxyguanosine + Orthophosphate (R01968, EC 3.1.3.5, 3.1.3.89). Catalysed by 5'/3'-nucleotidase: CYR75_03235; 5'-nucleotidase: CYR75_13615; 5'-nucleotidase / UDP-sugar diphosphatase: CYR75_05370.
  Deoxyguanosine <=> Guanine. Deoxyguanosine + Orthophosphate <=> Guanine + 2-Deoxy-D-ribose 1-phosphate (R01969, EC 2.4.2.1). Catalysed by purine-nucleoside phosphorylase: CYR75_09665.
  GTP <=> dGTP. GTP + Formate <=> dGTP + CO2 + H2O (R11633, EC 1.1.98.6). Catalysed by ribonucleoside-triphosphate reductase (formate): CYR75_05650.
  Dihydrofolate <=> Folate. Dihydrofolate + NAD+ <=> Folate + NADH + H+ (R02235, EC 1.5.1.3). Catalysed by dihydrofolate reductase: CYR75_02655.
  Folate <=> Tetrahydrofolate. Tetrahydrofolate + 2 NAD+ <=> Folate + 2 NADH + 2 H+ (R00937, EC 1.5.1.3). Catalysed by dihydrofolate reductase: CYR75_02655.
  Tetrahydrofolate <=> 10-Formyltetrahydrofolate. 10-Formyltetrahydrofolate + H2O <=> Formate + Tetrahydrofolate (R00944, EC 3.5.1.10). Catalysed by formyltetrahydrofolate deformylase: purU (CYR75_06780).
  Folinic acid <=> 5,10-Methenyltetrahydrofolate. ATP + Folinic acid + H+ <=> ADP + Orthophosphate + 5,10-Methenyltetrahydrofolate (R02301, EC 6.3.3.2). Catalysed by 5-formyltetrahydrofolate cyclo-ligase: CYR75_01655, CYR75_06410.
  Tetrahydrofolate <=> 10-Formyltetrahydrofolate. L-Methionyl-tRNA + 10-Formyltetrahydrofolate <=> Tetrahydrofolate + N-Formylmethionyl-tRNA (R03940, EC 2.1.2.9). Catalysed by methionyl-tRNA formyltransferase: CYR75_01445.
  Tetrahydrofolate <=> 5,10-Methenyltetrahydrofolate. 5'-Phosphoribosylglycinamide + 5,10-Methenyltetrahydrofolate + H2O <=> 5'-Phosphoribosyl-N-formylglycinamide + Tetrahydrofolate (R04326, EC 2.1.2.2). Catalysed by phosphoribosylglycinamide formyltransferase 1: CYR75_03395.
  Folate <=> Tetrahydrofolate. Tetrahydrofolate + 2 NADP+ <=> Folate + 2 NADPH + 2 H+ (R00940, EC 1.5.1.3). Catalysed by dihydrofolate reductase: CYR75_02655.
  Dihydrofolate <=> Folate. Dihydrofolate + NADP+ <=> Folate + NADPH + H+ (R02236, EC 1.5.1.3). Catalysed by dihydrofolate reductase: CYR75_02655.
  L-Methionine <=> Methanethiol. O-Acetyl-L-homoserine + Methanethiol <=> L-Methionine + Acetate (R00651, EC 2.5.1.49). Catalysed by O-acetylhomoserine (thiol)-lyase: CYR75_03075.
  Thiosulfate <=> Sulfite. Thiosulfate + Cyanide ion <=> Sulfite + Thiocyanate (R01931, EC 2.8.1.1). Catalysed by thiosulfate/3-mercaptopyruvate sulfurtransferase: CYR75_03960.
  AMP <=> Adenine. AMP + H2O <=> Adenine + D-Ribose 5-phosphate (R00182, EC 3.2.2.4). Catalysed by AMP nucleosidase: CYR75_12015.
  Adenosine <=> Adenine. Adenosine + Orthophosphate <=> Adenine + alpha-D-Ribose 1-phosphate (R01561, EC 2.4.2.1). Catalysed by purine-nucleoside phosphorylase: CYR75_09665; purine-nucleoside/S-methyl-5'-thioadenosine phosphorylase / adenosine deaminase: CYR75_04810.
  AMP <=> Adenine. AMP + Diphosphate <=> Adenine + 5-Phospho-alpha-D-ribose 1-diphosphate (R00190, EC 2.4.2.7). Catalysed by adenine phosphoribosyltransferase: CYR75_01775.
  ATP <=> AMP. ATP + H2O <=> AMP + Diphosphate (R00087, EC 3.6.1.9). Catalysed by nucleoside triphosphate diphosphatase: CYR75_01915.
  dATP <=> dADP. dATP + Pyruvate <=> dADP + Phosphoenolpyruvate (R01138, EC 2.7.1.40). Catalysed by pyruvate kinase: pyk.
  dADP <=> dAMP. ATP + dAMP <=> ADP + dADP (R01547, EC 2.7.4.3). Catalysed by adenylate kinase: CYR75_08075.
  dAMP <=> Deoxyadenosine. dAMP + H2O <=> Deoxyadenosine + Orthophosphate (R02088, EC 3.1.3.5, 3.1.3.89). Catalysed by 5'/3'-nucleotidase: CYR75_03235; 5'-nucleotidase: CYR75_13615; 5'-nucleotidase / UDP-sugar diphosphatase: CYR75_05370.
  Deoxyadenosine <=> Deoxyinosine. Deoxyadenosine + H2O <=> Deoxyinosine + Ammonia (R02556, EC 3.5.4.4). Catalysed by adenosine deaminase: CYR75_05030.
  Deoxyadenosine <=> Adenine. Deoxyadenosine + Orthophosphate <=> Adenine + 2-Deoxy-D-ribose 1-phosphate (R02557, EC 2.4.2.1). Catalysed by purine-nucleoside phosphorylase: CYR75_09665.
  ATP <=> dATP. ATP + Formate <=> dATP + CO2 + H2O (R11634, EC 1.1.98.6). Catalysed by ribonucleoside-triphosphate reductase (formate): CYR75_05650.
  L-Methionine <=> L-Methionine S-oxide. L-Methionine + Thioredoxin disulfide + H2O <=> L-Methionine S-oxide + Thioredoxin (R02025, EC 1.8.4.14). Catalysed by L-methionine (R)-S-oxide reductase: CYR75_13640.

This pathway is Metabolic pathways - Paracoccus jeotgali.
KEGG pathway paru01100
